EMBL GEMs Polyangium brachysporum DSM 7029, a genome-scale metabolic model of Polyangium brachysporum DSM 7029: subsystems with one or two reactions
The model file names no subsystems; reactions are grouped by the subsystem or pathway that their identifiers have in BiGG, VMH, KEGG or MetaCyc, so a group may be only a fragment of its pathway.

- CoA + 3-Oxoadipyl-CoA => Acetyl-CoA + Succinyl-CoA in the cytosol. 3-oxoadipyl-CoA thiolase (EC 2.3.1.174), encoded by WP_047195172.1 or WP_047195898.1.
Subsystem: Benzoate degradation

- 4-Aminobutanal + H2O + NADP+ => 4-Aminobutanoate + 2 H+ + NADPH in the cytosol. 4-Aminobutyraldehyde:NAD+ oxidoreductase (EC 1.2.1.3), encoded by WP_047194033.1.
Subsystem: Urea cycle and metabolism of amino groups

- Acetyl phosphate + H2O => Acetate + H+ + Phosphate in the cytosol. Acylphosphatase (2) (EC 3.6.1.7), encoded by WP_047197113.1.
Subsystem: Pyruvate Met

- Adenosine + GTP => AMP + GDP + H+ in the cytosol. Adenosine kinase, encoded by WP_047193756.1.
- Adenosine + DGTP => AMP + DGDP + H+ in the cytosol. Adenosine kinase, encoded by WP_047193756.1.
Subsystem: Purine synthesis

- 5-amino-1-(5-phospho-D-ribosyl)imidazole + ATP + CO2 + H2O => 5-amino-1-(5-phospho-D-ribosyl)imidazole-4-carboxylate + ADP + 2 H+ + Phosphate in the cytosol. Phosphoribosylaminoimidazole carboxylase  ATP dependent, encoded by WP_047193656.1 and WP_047197421.1.
Subsystem: Purine metabolism (De novo)

- NAD+ + Dihydrolipoamide => H+ + NADH + Lipoamide in the cytosol. Pyruvate dehydrogenase (dihydrolipoamide dehydrogenase) reversible (EC 1.8.1.4), encoded by WP_047194717.1.
- 2-Oxoglutarate + H+ + Lipoamide <=> CO2 + S Succinyldihydrolipoamide in the cytosol. Oxoglutarate dehydrogenase (lipoamide) (EC 1.2.4.2), encoded by WP_047194715.1.
Subsystem: TCA cycle

- 2-Oxoglutarate + D-Alanine <=> D-Glutamate + Pyruvate in the cytosol. D-alanine transaminase (EC 2.6.1.21), encoded by WP_047193642.1.
Subsystem: Stickland Reaction

- D-Glyceraldehyde + H+ + NADPH => Glycerol + NADP+ in the cytosol. Alcohol dehydrogenase  glycerol  NADP (EC 1.1.1.72), encoded by WP_047195028.1.
- D-Glyceraldehyde + H2O + NAD+ => (R)-Glycerate + 2 H+ + NADH in the cytosol. D-Glyceraldehyde dehydrogenase (EC 1.2.1.3), encoded by WP_047194033.1.
Subsystem: Glycerolipid metabolism

- 199 H2O + Amylose (n=300 repeat units, alpha-1,4-glc) => 100 D-Glucose + 100 Maltose in the extracellular space. Amylose hydrolysis by alpha-1,4-amylase, encoded by WP_047193572.1.
Subsystem: Starch metabolism

- ATP [cytosol] + H2O [cytosol] + L-Arginine [extracellular space] => ADP [cytosol] + L-Arginine [cytosol] + H+ [cytosol] + Phosphate [cytosol]. L-arginine transport via ABC system (EC 3.6.3.21), encoded by WP_047194846.1 and WP_047196649.1 and WP_047198250.1.
- ATP [cytosol] + H2O [cytosol] + L-Threonine [extracellular space] => ADP [cytosol] + H+ [cytosol] + Phosphate [cytosol] + L-Threonine [cytosol]. L-threonine transport via ABC system, encoded by WP_047195700.1 and WP_047195919.1 and WP_047195920.1 and WP_047195921.1 and WP_047197584.1.
Subsystem: ATP-driven transport

- L-Arginine + H2O => Ornithine + Urea in the cytosol. Arginase (EC 3.5.3.1), encoded by WP_047193932.1.
Subsystem: Urea cycle/amino group metabolism

- Betaine aldehyde + H2O + NAD+ => Glycine betaine + 2 H+ + NADH in the cytosol. Betaine-aldehyde dehydrogenase (EC 1.2.1.8), no gene assigned.
- Hydrogen sulfide + L-Serine => L-Cysteine + H2O in the cytosol. L-cysteine (EC 4.2.1.22), encoded by WP_047195611.1.
Subsystem: Glycine, serine and threonine metabolism

- H+ + NADH + O2 + Benzoate => NAD+ + Cis-1,2-Dihydroxycyclohexa-3,5-diene-1-carboxylate in the cytosol. Benzoate 1,2-dioxygenase (EC 1.14.12.10), no gene assigned.
- NAD+ + Cis-1,2-Dihydroxycyclohexa-3,5-diene-1-carboxylate => CO2 + NADH + Catechol in the cytosol. 1,2-dihydrodihydroxybenzoate dehydrogenase (EC 1.3.1.25), encoded by WP_047195095.1.
Subsystem: Aromatic Compounds Degradation, B Ketoadipate pathway

- O2 + Catechol => 2-Hydroxymuconate semialdehyde in the cytosol. Catechol 2 3 dioxygenase (EC 1.13.11.2), no gene assigned.
- H2O + 2-Hydroxymuconate semialdehyde => Formate + 2 H+ + 2-Oxopent-4-enoate in the cytosol. 2 hydroxymuconic semi aldehyde (EC 3.7.1.9), encoded by WP_047196155.1.
Subsystem: Aromatic Compounds Degradation, Toluene Pathway

- Phosphate + Cellobiose <=> D-Glucose 1-phosphate + D-Glucose in the cytosol. Cellobiose phosphorylase (EC 2.4.1.20), no gene assigned.
Subsystem: Cellulose Metabolism

- Choline + NAD+ => Betaine aldehyde + H+ + NADH in the cytosol. Choline dehydrogenase (EC 1.1.1.1), encoded by WP_047195133.1 or WP_047197151.1.
- L-Alanine + Reduced glutathione => Cys-Gly + 5 L Glutamyl L alanine in the cytosol. G glutamyltransferase (EC 2.3.2.2), encoded by WP_047194453.1 and WP_047195867.1.
Subsystem: Other Amino Acid Metabolism

- 2 H2O + Cyanophycin (multi-Larginyl-poli [L--aspartic acid]) polimer (n+2) => L-Arginine + L-Aspartate + Cyanophycin (multi-Larginyl-poli [L--aspartic acid]) polimer (n) in the cytosol. Cyanophycinase, encoded by WP_083438105.1.
- L-Arginine + L-Aspartate + 2 ATP + Cyanophycin (multi-Larginyl-poli [L--aspartic acid]) polimer (n) => 2 ADP + 2 H+ + 2 Phosphate + Cyanophycin (multi-Larginyl-poli [L--aspartic acid]) polimer (n+2) in the cytosol. Cyanophycin sinthetase, encoded by WP_047193851.1.
Subsystem: cyanophycin metabolism

- CTP + H+ + H2O => Ammonium + UTP in the cytosol. DCTP deaminase (EC 3.5.4.13), encoded by WP_047194022.1.
- ITP + Uridine => H+ + IDP + UMP in the cytosol. Uridine kinase (ITP:Uridine) (EC 2.7.1.48), no gene assigned.
Subsystem: Pyrimidine metabolism

- 2-Dehydro-3-deoxy-D-gluconate [extracellular space] + H+ [extracellular space] <=> 2-Dehydro-3-deoxy-D-gluconate [cytosol] + H+ [cytosol]. 2-dehydro-3-deoxy-D-gluconate transport via proton symport, reversible, no gene assigned.
Subsystem: Secondary transporters

- Dihydroneopterin => Glycolaldehyde + 2 Amino 4 hydroxy 6 hydroxymethyl 7 8 dihydropteridine in the cytosol. Dihydroneopterin aldolase, no gene assigned.
- 4-Aminobenzoate + 2 Amino 4 hydroxy 6 hydroxymethyl 7 8 dihydropteridine => Dihydropteroate + H2O in the cytosol. Dihydropteroate synthase, encoded by WP_047194674.1.
Subsystem: Folate biosynthesis

- H+ + NADH + 6,7-Dihydrobiopterin => NAD+ + Tetrahydrobiopterin in the cytosol. 6,7-dihydropteridine reductase (EC 1.5.1.34), encoded by WP_047193321.1.
Subsystem: Tetrahydrobiopterin

- 3 H+ + Malonyl-CoA + 2 NADPH + Octadecanoate (n-C18:0) => CO2 + CoA + H2O + 2 NADP+ + Arachidic acid in the cytosol. FAS200, no gene assigned.
Subsystem: Fatty Acid Metabolism

- D-Fructose 1-phosphate <=> Dihydroxyacetone phosphate + D-Glyceraldehyde in the cytosol. D Fructose 1 phosphate D glyceraldehyde 3 phosphate lyase (EC 4.1.2.13), encoded by WP_047193137.1 or WP_047193659.1.
- GTP + H+ + D-Mannose 1-phosphate => GDP-D-mannose + Diphosphate in the cytosol. Mannose 1 phosphate guanylyltransferase (EC 2.7.7.13), encoded by WP_047197267.1.
Subsystem: Fructose and mannose metabolism

- Formate + NAD+ => CO2 + NADH in the cytosol. Formate dehydrogenase (EC 1.2.1.2), encoded by WP_047196657.1 and WP_053013877.1.
Subsystem: Methane metabolism

- CO2 + H+ + Ferredoxin (reduced form 4:2) => Formate + Ferredoxin (oxidized form 4:2) in the cytosol. Formate Dehydrogenase(Ferredoxin dependent), encoded by WP_047194080.1.
Subsystem: Wood Ljungadhl Pathway

- 2 Fe3+ [extracellular space] + Ubiquinol [cytosol] => 2 Fe2+ [extracellular space] + 2 H+ [extracellular space] + Ubiquinone [cytosol]. Quinon:iron(III) oxidoreductase, no gene assigned.
- 3 H+ [cytosol] + NADH [cytosol] + Ubiquinone [cytosol] => NAD+ [cytosol] + 2 H+ [extracellular space] + Ubiquinol [cytosol]. NADH dehydrogenase, encoded by WP_047194292.1.
Subsystem: Energy Metabolism

- FAD [cytosol] + D-Gluconate [periplasm] <=> FADH2 [cytosol] + 2-Dehydro-D-gluconate [periplasm]. GADktpp (EC 1.1.99.3), no gene assigned.
Subsystem: Glycolysis

- H2O + Tryptophanyl-beta-D-glucuronide => D-Glucuronate + H+ + L-Tryptophan in the cytosol. Beta-glucuronidase (tryptophanyl), no gene assigned.
- L-Tryptophan + UDP-D-glucuronate <=> UDP + Tryptophanyl-beta-D-glucuronide in the cytosol. Glucuronosyltransferase (tryptophanyl), no gene assigned.
Subsystem: Galactose metabolism

- Glycolate + O2 => Glyoxylate + Hydrogen peroxide in the cytosol. Glycolate oxidase (EC 1.1.3.15), encoded by WP_047193889.1 or (WP_047196851.1 and WP_083438570.1 and WP_083438744.1).
- Glyoxylate + H2O + NAD+ => 2 H+ + NADH + Oxalate in the cytosol. Glyoxylate oxidase, encoded by WP_047194033.1.
Subsystem: Glyoxylate and dicarboxylate metabolism

- Glyoxylate + H+ + NADH => Glycolate + NAD+ in the cytosol. Glycolate dehydrogenase (NAD) (EC 1.1.1.79), encoded by WP_047194535.1 or WP_083438589.1.
- Glyoxylate + H+ + NADPH => Glycolate + NADP+ in the cytosol. Glycolate dehydrogenase (NADP) (EC 1.1.1.79), encoded by WP_047194535.1.
Subsystem: Glyoxylate Metabolism

- 1124 H2O + Glycogen (n=1500 repeat units) (glc alpha 1,4/6 glc) => 750 D-Glucose + 375 Maltose in the extracellular space. Glycogen hydrolysis by samylases, encoded by WP_047193572.1.
Subsystem: Glycogen Metabolism

- (R)-S-Lactoylglutathione <=> Reduced glutathione + Methylglyoxal in the cytosol. Glyoxalase I; Ni-dependent (EC 4.4.1.5), encoded by WP_083438149.1.
Subsystem: Calvin cycle/Pentose phosphate pathway

- 2 Reduced glutathione + Hydrogen peroxide => Oxidized glutathione + 2 H2O in the cytosol. Glutathione peridoxase (EC 1.11.1.9), encoded by WP_047197034.1.
- ATP + 2 H2O + 5-Oxoproline => ADP + L-Glutamate + H+ + Phosphate in the cytosol. 5-Oxoproline amidohydrolase (ATP-hydrolysing) (ir) (EC 3.5.2.9), encoded by WP_047193062.1.
Subsystem: Glutathione metabolism

- Hydroxymethylglutaryl CoA => Acetoacetate + Acetyl-CoA in the cytosol. Hydroxymethylglutaryl-CoA lyase (EC 4.1.3.4), encoded by WP_047196534.1.
- 2-C-methyl-D-erythritol 2,4-cyclodiphosphate + NADPH => 1-hydroxy-2-methyl-2-(E)-butenyl 4-diphosphate + H2O + NADP+ in the cytosol. 2C-methyl-D-erythritol 2,4 cyclodiphosphate dehydratase, encoded by WP_047197680.1.
Subsystem: Terpenoid backbone biosynthesis

- Potassium [cytosol] + H+ [extracellular space] => H+ [cytosol] + Potassium [extracellular space]. Potassium transport out via proton antiport, encoded by WP_047195528.1 or WP_047195530.1 or WP_047195532.1.
Subsystem: Channel-type facilitator

- 14 H2O + Laminarin (n=30 repeat units, beta -1,3 glc) => 15 Laminaribiose in the extracellular space. Laminarinase (extracellular), encoded by WP_047193282.1.
Subsystem: Laminarine Metabolism

- H2O + Maltose => 2 D-Glucose in the cytosol. Alpha glucosidase (EC 3.2.1.20), encoded by WP_047194855.1 or WP_047195258.1.
Subsystem: Starch and sucrose metabolism

- H+ + H2O + 5-Methylcytosine <=> Ammonium + Thymine in the cytosol. 5-Methylcytosine aminohydrolase (EC 3.5.4.1), encoded by WP_047194883.1.
Subsystem: Nucleotide Metabolism

- 2-C-methyl-D-erythritol 2,4-cyclodiphosphate + H+ => 1-hydroxy-2-methyl-2-(E)-butenyl 4-diphosphate + H2O in the cytosol. 2C-methyl-D-erythritol 2,4 cyclodiphosphate dehydratase, encoded by WP_047197680.1.
Subsystem: Polyprenyl Metabolism

- H+ + NADPH + 0.5 O2 => H2O + NADP+ in the cytosol. Mehler reaction (EC 1.6.3.2), encoded by WP_083438634.1.
Subsystem: Photosynthesis

- D-Glucose 6-phosphate => 1D-myo-Inositol 1-phosphate in the cytosol. Myo Inositol 1 phosphate synthase (EC 5.5.1.4), encoded by WP_047194817.1.
Subsystem: Inositol phosphate metabolism

- CoA + NAD+ + Propanal <=> H+ + NADH + Propanoyl-CoA in the cytosol. Methylmalonate-semialdehyde dehydrogenase (propanol) (EC 1.2.1.87), encoded by WP_047196895.1.
Subsystem: 1 2 Propanediol Catabolism

- CoA + Malonate semialdehyde + NAD+ => Acetyl-CoA + CO2 + NADH in the cytosol. Methylmalonate-semialdehyde dehydrogenase (malonic semialdehyde) (EC 1.2.1.27), encoded by WP_047196895.1.
Subsystem: Inositol Metabolism

- ATP + H2O => ADP + H+ + Phosphate in the cytosol. Nucleoside-triphosphatase (ATP) (EC 3.6.4.9), encoded by WP_047194673.1 or WP_047195409.1 or WP_083438195.1 or WP_083438408.1.
- ATP + H2O => ADP + H+ + Phosphate in the cytosol. ATP maintenance requirement (EC 3.6.1.15, 3.6.1.3, 3.6.1.5), spontaneous (no gene).
Subsystem: Biomass and maintenance functions

- N2-Acetyl-L-ornithine + L-Glutamate <=> N-Acetyl-L-glutamate + Ornithine in the cytosol. Ornithine transacetylase (EC 2.3.1.35), encoded by WP_047193705.1 or WP_047196484.1.
Subsystem: Amino Acid Metabolism

- H+ + Pyruvate + Lipoamide => CO2 + S-Acetyldihydrolipoamide in the cytosol. Pyruvate dehydrogenase (lipoamide) (EC 1.2.4.1), encoded by WP_047195372.1.
- CoA + S-Acetyldihydrolipoamide <=> Acetyl-CoA + Dihydrolipoamide in the cytosol. Pyruvate dehydrogenase (dihydrolipoamide) reversible (EC 2.3.1.12), encoded by WP_047195371.1.
Subsystem: Gluconeogenesis

- O2 + L-Phenylalanine + Tetrahydrobiopterin => H2O + L-Tyrosine + 6,7-Dihydrobiopterin in the cytosol. L-Phenylalanine,tetrahydrobiopterin:oxygen oxidoreductase (4-hydroxylating) Phenylalanine, tyrosine and tryptophan biosynthesis EC:1.14.16.1, encoded by WP_047196583.1.
Subsystem: Homogentisate Pathway

- ATP + Diphosphate => ADP + Inorganic triphosphate in the cytosol. Polyphosphate kinase, encoded by WP_047194038.1 or WP_083438736.1.
- ATP + Phosphate => ADP + Diphosphate in the cytosol. Polyphosphate kinase, encoded by WP_083438736.1.
Subsystem: Respiration

- O2 + Pyridoxine => Hydrogen peroxide + Pyridoxal in the cytosol. Pyridoxine oxidase (EC 1.4.3.5), encoded by WP_047194069.1 or WP_083438231.1.
Subsystem: Vitamin B6 metabolism

- H2O + Raffinose => D-Fructose + Melibiose in the periplasm. Raffinose hydrolase (EC 3.2.1.26), no gene assigned.
Subsystem: Alternate Carbon source

- H+ + NADPH + Succinyl-CoA <=> CoA + NADP+ + Succinic semialdehyde in the cytosol. Succinyl-coA reductase (NADPH) (EC 1.2.1.76), encoded by WP_047194237.1.
Subsystem: Oxidoreduction of electron transfer metabolites

- ATP [cytosol] + H2O [cytosol] + Succinate [extracellular space] => ADP [cytosol] + H+ [cytosol] + Phosphate [cytosol] + Succinate [cytosol]. Succinate transport via ABC system, encoded by WP_047194081.1.
Subsystem: SUCC transport

- ATP [cytosol] + H2O [cytosol] + Sucrose [extracellular space] => ADP [cytosol] + H+ [cytosol] + Phosphate [cytosol] + Sucrose [cytosol]. Sucrose transport in via ABC transport, no gene assigned.
Subsystem: SUC transport

- DTDP-L-rhamnose + NADP+ <=> DTDP-4-dehydro-6-deoxy-L-mannose + H+ + NADPH in the cytosol. DTDP-4-dehydrorhamnose reductase (EC 1.1.1.133), encoded by WP_083438063.1.
Subsystem: Lipopolysaccharide biosynthesis

- Hydrogen peroxide + Reduced thioredoxin => 2 H2O + Oxidized thioredoxin in the cytosol. Hydrogen peroxide reductase (thioredoxin) (EC 1.11.1.16), encoded by (WP_047193543.1 and WP_047194778.1) or (WP_047194687.1 and WP_047194778.1).
Subsystem: Cofactor and Prosthetic Group Metabolism

- 2-Oxoglutarate + L-Tryptophan <=> L-Glutamate + Indolepyruvate in the cytosol. Tryptophan transaminase (EC 2.6.1.27), encoded by WP_047196809.1 or WP_047197032.1 or WP_047197033.1.
Subsystem: Tryptophan metabolism

- 2 H+ + H2O + Urea => CO2 + 2 Ammonium in the cytosol. Urease (EC 3.5.1.5), encoded by (WP_047196331.1 and WP_047196333.1 and WP_047196334.1) or (WP_047196324.1 and WP_047196331.1 and WP_047196333.1 and WP_047196334.1 and WP_047196335.1 and WP_047196336.1 and WP_047196337.1).
Subsystem: UREA CYCLE

- ATP [cytosol] + H2O [cytosol] + Urea [periplasm] => ADP [cytosol] + H+ [cytosol] + Phosphate [cytosol] + Urea [cytosol]. Urea transport via ABC system (periplasm), encoded by WP_047195697.1 and WP_047196325.1 and WP_047196326.1 and WP_047196327.1 and WP_047196328.1.
Subsystem: Transport, ABC system